One subsystem of KBase model GCF_000015045.1, a genome-scale metabolic model of Pelobacter propionicus DSM 2379: 31 reactions and 28 genes.
The model file names no subsystems; reactions are grouped by the subsystem or pathway that their identifiers have in BiGG, VMH, KEGG or MetaCyc, so a group may be only a fragment of its pathway.

1. ATP:CMP phosphotransferase, EC 2.7.4.14, 2.7.4.25
   ATP + CMP + H+ ⇌ ADP + CDP  (cytosol)
   Genes: PPRO_RS07405 and PPRO_RS01380 and PPRO_RS06690 and PPRO_RS03225 and PPRO_RS07395

2. ATP:CDP phosphotransferase, EC 2.7.4.6
   ATP + CDP ⇌ ADP + CTP  (cytosol)
   Genes: PPRO_RS16155

3. UTP:ammonia ligase(ADP-forming), EC 6.3.4.2
   ATP + NH3 + UTP ⇌ ADP + Phosphate + CTP + 2 H+  (cytosol)
   Genes: PPRO_RS08040

4. 2'-Deoxyuridine 5'-triphosphate:oxydized-thioredoxin 2'-oxidoreductase, EC 1.17.4.2
   CTP + trdrd → H2O + dCTP + trdox  (cytosol)

5. ATP:dCDP phosphotransferase, EC 2.7.4.6
   ATP + dCDP ⇌ ADP + dCTP  (cytosol)
   Genes: PPRO_RS16155

6. NADPH:oxidized-thioredoxin oxidoreductase, EC 1.6.4.5, 1.8.1.9
   NADPH + H+ + trdox ⇌ NADP + trdrd  (cytosol)
   Genes: PPRO_RS03555 and PPRO_RS16580

7. ATP:dCMP phosphotransferase, EC 2.7.4.14, 2.7.4.25
   ATP + H+ + dCMP ⇌ ADP + dCDP  (cytosol)
   Genes: PPRO_RS07405 and PPRO_RS01380 and PPRO_RS06690 and PPRO_RS03225 and PPRO_RS07395

8. 2'-Deoxycytidine 5'-monophosphate phosphohydrolase, EC 3.1.3.-, 3.1.3.5
   H2O + dCMP → Phosphate + Deoxycytidine  (cytosol)
   Genes: PPRO_RS13875

9. Cytosine aminohydrolase, EC 3.5.4.1
   H2O + H+ + Cytosine → NH3 + Uracil  (cytosol)
   Genes: PPRO_RS09820

10. uracil hydro-lyase (adding D-ribose 5-phosphate;pseudouridine-5'-phosphate-forming), EC 3.2.-.-, 4.2.1.70
   Uracil + ribose-5-phosphate → H2O + Pseudouridine 5'-phosphate  (cytosol)
   Genes: (PPRO_RS16840 and PPRO_RS04720) or (PPRO_RS14640 and PPRO_RS02760 and PPRO_RS15905)

11. UMP:diphosphate phospho-alpha-D-ribosyltransferase, EC 2.4.2.9
   Uracil + PRPP → PPi + H+ + UMP  (cytosol)
   Genes: PPRO_RS04635 and PPRO_RS12500

12. Uridine 5'-monophosphate phosphohydrolase, EC 3.1.3.5
   H2O + UMP → Phosphate + Uridine  (cytosol)
   Genes: PPRO_RS13875

13. ATP:UMP phosphotransferase, EC 2.7.4.14, 2.7.4.22, 2.7.4.4
   ATP + H+ + UMP → ADP + UDP  (cytosol)

14. dCMP aminohydrolase, EC 3.5.4.12
   H2O + H+ + dCMP → NH3 + dUMP  (cytosol)
   Genes: PPRO_RS07960

15. 2'-Deoxyuridine 5'-monophosphate phosphohydrolase, EC 3.1.3.5
   H2O + dUMP → Phosphate + Deoxyuridine  (cytosol)
   Genes: PPRO_RS13875 or PPRO_RS13560

16. 5,10-Methylenetetrahydrofolate:dUMP C-methyltransferase, EC 2.1.1.45
   5-10-Methylenetetrahydrofolate + dUMP → dTMP + Dihydrofolate  (cytosol)

17. Thymidylate 5'-phosphohydrolase, EC 3.1.3.35, 3.1.3.5
   H2O + dTMP → Phosphate + Thymidine  (cytosol)
   Genes: PPRO_RS13875

18. ATP:dTMP phosphotransferase, EC 2.7.4.12, 2.7.4.13, 2.7.4.9
   ATP + H+ + dTMP ⇌ ADP + dTDP  (cytosol)
   Genes: PPRO_RS08280

19. ATP:dTDP phosphotransferase, EC 2.7.4.6
   ATP + dTDP ⇌ ADP + TTP  (cytosol)
   Genes: PPRO_RS16155

20. Orotidine-5'-phosphate:diphosphate phospho-alpha-D-ribosyl-transferase, EC 2.4.2.10
   PRPP + Orotate → PPi + H+ + Orotidylic acid  (cytosol)
   Genes: PPRO_RS05660

21. orotidine-5'-phosphate carboxy-lyase (UMP-forming), EC 4.1.1.23
   H+ + Orotidylic acid → CO2 + UMP  (cytosol)
   Genes: PPRO_RS08335

22. (S)-Dihydroorotate amidohydrolase, EC 3.5.2.3
   H2O + S-Dihydroorotate ⇌ H+ + N-Carbamoyl-L-aspartate  (cytosol)
   Genes: PPRO_RS12490

23. Cytidine-5'-monophosphate phosphohydrolase, EC 3.1.3.5, 3.1.3.91
   H2O + CMP → Phosphate + Cytidine  (cytosol)
   Genes: PPRO_RS13875

24. ITP:cytidine 5'-phosphotransferase, EC 2.7.1.48
   ITP + Cytidine ⇌ CMP + H+ + IDP  (cytosol)
   Genes: PPRO_RS07405 and PPRO_RS01380 and PPRO_RS06690 and PPRO_RS03225 and PPRO_RS07395

25. ATP:dUDP phosphotransferase, EC 2.7.4.6
   ATP + dUDP ⇌ ADP + dUTP  (cytosol)
   Genes: PPRO_RS16155

26. dUTP nucleotidohydrolase, EC 3.6.1.19, 3.6.1.23
   H2O + dUTP → PPi + 2 H+ + dUMP  (cytosol)
   Genes: PPRO_RS10500

27. 5-Methylcytosine aminohydrolase, EC 3.5.4.1
   H2O + H+ + 5-Methylcytosine → NH3 + Thymine  (cytosol)
   Genes: PPRO_RS09820

28. hydrogen-carbonate:L-glutamine amido-ligase (ADP-forming, carbamate-phosphorylating), EC 6.3.5.5
   H2O + 2 ATP + L-Glutamine + H2CO3 → 2 ADP + Phosphate + L-Glutamate + 2 H+ + Carbamoylphosphate  (cytosol)
   Genes: PPRO_RS12470 and PPRO_RS12485

29. Carbamoyl-phosphate:L-aspartate carbamoyltransferase, EC 2.1.3.2
   L-Aspartate + Carbamoylphosphate → Phosphate + H+ + N-Carbamoyl-L-aspartate  (cytosol)
   Genes: PPRO_RS12495

30. ATP:UDP phosphotransferase, EC 2.7.4.6
   ATP + UDP ⇌ ADP + UTP  (cytosol)
   Genes: PPRO_RS16155

31. UTP:L-glutamine amido-ligase (ADP-forming), EC 6.3.4.2
   H2O + ATP + L-Glutamine + UTP → ADP + Phosphate + L-Glutamate + CTP + 2 H+  (cytosol)
   Genes: PPRO_RS08040

Genes: PPRO_RS07405, PPRO_RS01380, PPRO_RS06690, PPRO_RS03225, PPRO_RS07395, PPRO_RS16155, PPRO_RS13875, PPRO_RS08335, PPRO_RS09820, PPRO_RS07960, PPRO_RS05660, PPRO_RS12490, PPRO_RS16840, PPRO_RS04720, PPRO_RS14640, PPRO_RS02760, PPRO_RS15905, PPRO_RS04635, PPRO_RS12500, PPRO_RS08040, PPRO_RS12495, PPRO_RS12470, PPRO_RS12485, PPRO_RS13560, PPRO_RS10500, PPRO_RS08280, PPRO_RS03555, PPRO_RS16580

Subsystem: Pyrimidine metabolism